Path2Models BMID000000142161: Citrate cycle (TCA cycle)
Organism: Enterobacter cloacae subsp. cloacae NCTC 9394
25 reactions and 34 genes.
The model assigns no subsystems; reactions are grouped by the KEGG pathway of their KEGG reaction, so a group may be only a fragment of its pathway. Arrows are two-way because the pipeline did not curate directions.

reaction | equation | compartment | EC | gene rule | PMID
oxalosuccinate carboxy-lyase (2-oxoglutarate-forming) | H(+) + oxalatosuccinate(3-) <=> CO(2) + 2-oxoglutarate | intracellular | 1.1.1.41, 1.1.1.42, 4.1.1.- | ENC_14990 | -
R00621 | 2 H(+) + 2-oxoglutarate + Thiamine diphosphate <=> CO(2) + 3-Carboxy-1-hydroxypropyl-ThPP | intracellular | 1.2.4.2 | ENC_20130 or ENC_20120 or ENC_46290 | -
R03316 | [Dihydrolipoyllysine-residue succinyltransferase] S-succinyldihydrolipoyllysine + Thiamine diphosphate <=> 3-Carboxy-1-hydroxypropyl-ThPP + Enzyme N6-(lipoyl)lysine | intracellular | 1.2.4.2 | ENC_20130 or ENC_20120 or ENC_46290 | -
R03270 | H(+) + [Dihydrolipoyllysine-residue acetyltransferase] S-acetyldihydrolipoyllysine + Thiamine diphosphate <=> 2-Hydroxyethyl-ThPP + Enzyme N6-(lipoyl)lysine | intracellular | 1.2.4.1 | ENC_46270 or ENC_46280 or ENC_46290 | -
pyruvate:thiamin diphosphate acetaldehydetransferase (decarboxylating) | H(+) + H(+) + pyruvate + Thiamine diphosphate <=> CO(2) + 2-Hydroxyethyl-ThPP | intracellular | 1.2.4.1, 2.2.1.6, 4.1.1.1 | ENC_46270 or ENC_03600 or ENC_03610 or ENC_45900 or ENC_45910 or ENC_47820 or ENC_46280 or ENC_46290 | -
ATP:oxaloacetate carboxy-lyase (transphosphorylating;phosphoenolpyruvate-forming) | CO(2) + ADP + phosphoenolpyruvate <=> ATP + oxaloacetate | intracellular | 4.1.1.49 | ENC_26030 or ENC_01070 | -
acetyl-CoA:oxaloacetate C-acetyltransferase (thioester-hydrolysing) | H2O + acetyl-CoA(4-) + oxaloacetate <=> H(+) + CoA + citrate | intracellular | 2.3.3.1, 2.3.3.3, 4.1.3.7 | ENC_20180 or ENC_32170 or ENC_32180 | -
citrate hydro-lyase (cis-aconitate-forming) | H2O + cis-aconitate(3-) <=> citrate | intracellular | 4.2.1.3, 4.2.1.4 | ENC_46340 | -
acetyl-CoA:oxaloacetate C-acetyltransferase [(pro-S)-carboxymethyl-forming, ADP-phosphorylating] | CoA + citrate + ATP <=> acetyl-CoA(4-) + oxaloacetate + ADP + phosphate | intracellular | 2.3.3.8, 4.1.3.6 | ENC_20180 or ENC_32170 or ENC_32180 | -
acetyl-CoA:enzyme N6-(dihydrolipoyl)lysine S-acetyltransferase | dihydrolipoylprotein + acetyl-CoA(4-) <=> CoA + [Dihydrolipoyllysine-residue acetyltransferase] S-acetyldihydrolipoyllysine | intracellular | 2.3.1.12 | ENC_46280 or ENC_46270 or ENC_46290 | -
pyruvate:ferredoxin 2-oxidoreductase (CoA-acetylating) | H(+) + CO(2) + reduced ferredoxin + acetyl-CoA(4-) <=> CoA + oxidized ferredoxin + pyruvate | intracellular | 1.2.7.-, 1.2.7.1 | ENC_17810 or ENC_18900 or ENC_33650 or ENC_46270 or ENC_46280 or ENC_46290 or ENC_09260 | -
2-oxoglutarate:ferredoxin oxidoreductase (decarboxylating) | 2 H(+) + CO(2) + 2 reduced ferredoxin + succinyl-CoA(5-) <=> CoA + 2 oxidized ferredoxin + 2-oxoglutarate | intracellular | 1.2.7.3 | ENC_20120 or ENC_20130 or ENC_46290 | -
Isocitrate:NAD+ oxidoreductase (decarboxylating) | NAD(+) + isocitrate(3-) <=> NADH(2-) + CO(2) + 2-oxoglutarate | intracellular | 1.1.1.286, 1.1.1.41 | ENC_14990 | -
GTP:oxaloacetate carboxy-lyase (adding GTP;phosphoenolpyruvate-forming) | H(+) + oxaloacetate + GTP <=> CO(2) + GDP(2-) + phosphoenolpyruvate | intracellular | 4.1.1.32 | ENC_01070 or ENC_26030 | -
ITP:oxaloacetate carboxy-lyase (adding ITP; phosphoenolpyruvate-forming) | H(+) + CO(2) + phosphoenolpyruvate + IDP <=> ITP(3-) + oxaloacetate | intracellular | 4.1.1.32, 4.1.1.49 | ENC_01070 or ENC_26030 | -
Succinate:CoA ligase (IDP-forming) | H(+) + phosphate + IDP + succinyl-CoA(5-) <=> CoA + succinate(2-) + ITP(3-) | intracellular | 6.2.1.4 | ENC_20090 | -
Succinate:CoA ligase (ADP-forming) | ADP + phosphate + succinyl-CoA(5-) <=> CoA + succinate(2-) + ATP | intracellular | 6.2.1.4, 6.2.1.5 | ENC_20090 | -
Succinate:CoA ligase (GDP-forming) | H(+) + CoA + succinate(2-) + GTP <=> GDP(2-) + phosphate + succinyl-CoA(5-) | intracellular | 6.2.1.4 | ENC_20090 | -
succinyl-CoA:enzyme N6-(dihydrolipoyl)lysine S-succinyltransferase | dihydrolipoylprotein + succinyl-CoA(5-) <=> CoA + [Dihydrolipoyllysine-residue succinyltransferase] S-succinyldihydrolipoyllysine | intracellular | 2.3.1.61 | ENC_20120 or ENC_20130 or ENC_46290 | -
Succinate:ubiquinone oxidoreductase | succinate(2-) + Ubiquinone <=> Ubiquinol + fumarate(2-) | intracellular | 1.3.5.1 | ENC_20140 or ENC_20150 or ENC_20160 or ENC_20170 or ENC_41960 or ENC_42550 or ENC_42560 or ENC_42570 | -
(S)-malate hydro-lyase (fumarate-forming) | H2O + fumarate(2-) <=> (S)-malate | intracellular | 4.2.1.2 | ENC_12830 or ENC_12840 or ENC_41940 | -
(S)-malate:NAD+ oxidoreductase | H(+) + NADH(2-) + oxaloacetate <=> NAD(+) + (S)-malate | intracellular | 1.1.1.299, 1.1.1.37, 1.1.1.38 | ENC_34800 | -
enzyme N6-(dihydrolipoyl)lysine:NAD+ oxidoreductase | H(+) + NADH(2-) + Enzyme N6-(lipoyl)lysine <=> dihydrolipoylprotein + NAD(+) | intracellular | 1.8.1.4 | ENC_46290 or ENC_20120 or ENC_20130 or ENC_46270 or ENC_46280 | -
Isocitrate:NADP+ oxidoreductase | H(+) + oxalatosuccinate(3-) + NADPH <=> NADP(+) + isocitrate(3-) | intracellular | 1.1.1.42 | ENC_14990 | -
isocitrate hydro-lyase (cis-aconitate-forming) | H2O + cis-aconitate(3-) <=> isocitrate(3-) | intracellular | 4.2.1.3 | ENC_46340 | -